Cardiolipin Biosynthesis CL(i-12:0/i-19:0/i-22:0/i-19:0) (SMP0053624, PW054532)

Organism: Homo sapiens
Category: Disease

Description
Cardiolipin (CL) is an important component of the inner mitochondrial membrane where it constitutes about 20% of the total lipid composition. It is essential for the optimal function of numerous enzymes that are involved in mitochondrial energy metabolism. (Wikipedia) Cardiolipin biosynthesis occurs mainly in the mitochondria, but there also exists an alternative synthesis route for CDP-diacylglycerol that takes place in the endoplasmic reticulum. This second route may supplement this pathway. All membrane-localized enzymes are coloured dark green in the image. First, dihydroxyacetone phosphate (or glycerone phosphate) from glycolysis is used by the cytosolic enzyme glycerol-3-phosphate dehydrogenase [NAD(+)] to synthesize sn-glycerol 3-phosphate. Second, the mitochondrial outer membrane enzyme glycerol-3-phosphate acyltransferase esterifies an acyl-group to the sn-1 position of sn-glycerol 3-phosphate to form 1-acyl-sn-glycerol 3-phosphate (lysophosphatidic acid or LPA). Third, the enzyme 1-acyl-sn-glycerol-3-phosphate acyltransferase converts LPA into phosphatidic acid (PA or 1,2-diacyl-sn-glycerol 3-phosphate) by esterifying an acyl-group to the sn-2 position of the glycerol backbone. PA is then transferred to the inner mitochondrial membrane to continue cardiolipin synthesis. Fourth, magnesium-dependent phosphatidate cytidylyltransferase catalyzes the conversion of PA into CDP-diacylglycerol. Fifth, CDP-diacylglycerol--glycerol-3-phosphate 3-phosphatidyltransferase synthesizes phosphatidylglycerophosphate (PGP). Sixth, phosphatidylglycerophosphatase and protein-tyrosine phosphatase dephosphorylates PGP to form phosphatidylglycerol (PG). Last, cardiolipin synthase catalyzes the synthesis of cardiolipin by transferring a phosphatidyl group from a second CDP-diacylglycerol to PG. It requires a divalent metal cation cofactor. Newly synthesized cardiolipins undergo remodeling, a process carried out by the enzyme tafazzin. A mutated tafazzin gene disrupts this post-synthetic remodeling and causes Barth syndrome (BTHS), an X-linked human disease (PMID: 16973164). BTHS patients seem to lack acyl specificity and consequently, many potential cardiolipin species can exist (PMID: 16226238).

Proteins
Phosphatidate cytidylyltransferase 2 (CDS2, O95674); Cardiolipin synthase (CRLS1, Q9UJA2); CDP-diacylglycerol--glycerol-3-phosphate 3-phosphatidyltransferase, mitochondrial (PGS1, Q32NB8); Glycerol-3-phosphate acyltransferase 1, mitochondrial (GPAM, Q9HCL2); Glycerol-3-phosphate dehydrogenase [NAD(+)], cytoplasmic (GPD1, P21695); Phosphatidylglycerophosphatase and protein-tyrosine phosphatase 1 (PTPMT1, Q8WUK0); 1-acyl-sn-glycerol-3-phosphate acyltransferase epsilon (AGPAT5, Q9NUQ2)

Metabolites
CDP-DG(i-12:0/i-19:0); CDP-DG(i-22:0/i-19:0); CL(i-12:0/i-19:0/i-22:0/i-19:0); Coenzyme A; Cytidine monophosphate; Cytidine triphosphate; Dihydroxyacetone phosphate; Glycerol 3-phosphate; Hydrogen Ion; Isododecanoyl-CoA; Isononadecanoyl-CoA; LPA(i-12:0/0:0); NAD; NADH; PA(i-12:0/i-19:0); PG(i-12:0/i-19:0); PGP(i-12:0/i-19:0); Phosphate; Pyrophosphate; Water

Reactions and transport
1. NADH + Dihydroxyacetone phosphate + Hydrogen Ion => NAD + Glycerol 3-phosphate; catalyst: Glycerol-3-phosphate dehydrogenase [NAD(+)], cytoplasmic (GPD1)
2. Isododecanoyl-CoA + Glycerol 3-phosphate => Coenzyme A + LPA(i-12:0/0:0); catalyst: Glycerol-3-phosphate acyltransferase 1, mitochondrial (GPAM)
3. LPA(i-12:0/0:0) + Isononadecanoyl-CoA => Coenzyme A + PA(i-12:0/i-19:0); catalyst: 1-acyl-sn-glycerol-3-phosphate acyltransferase epsilon (AGPAT5)
4. Cytidine triphosphate + PA(i-12:0/i-19:0) => CDP-DG(i-12:0/i-19:0) + Pyrophosphate; catalyst: Phosphatidate cytidylyltransferase 2 (CDS2); EC 2.7.7.41
5. CDP-DG(i-12:0/i-19:0) + Glycerol 3-phosphate => Cytidine monophosphate + PGP(i-12:0/i-19:0); catalyst: CDP-diacylglycerol--glycerol-3-phosphate 3-phosphatidyltransferase, mitochondrial (PGS1); EC 2.7.8.5
6. Water + PGP(i-12:0/i-19:0) => PG(i-12:0/i-19:0) + Phosphate; catalyst: Phosphatidylglycerophosphatase and protein-tyrosine phosphatase 1 (PTPMT1)
7. CDP-DG(i-22:0/i-19:0) + PG(i-12:0/i-19:0) => Cytidine monophosphate + CL(i-12:0/i-19:0/i-22:0/i-19:0); catalyst: Cardiolipin synthase (CRLS1)

Linked pathways
Glycolysis via Dihydroxyacetone phosphate

References
PMID 16678169, PMID 21173190, PMID 22409430, PMID 18238778, PMID 16460752, PMID 24549054, PMID 7772607, PMID 14702039, PMID 17974005